One subsystem of 85963.7 (emmamglass/Bacterial_Pathogens_GENRE_Database), a genome-scale metabolic model of Helicobacter pylori J99: 19 reactions and 15 genes.
The model file names no subsystems; reactions are grouped by the subsystem or pathway that their identifiers have in BiGG, VMH, KEGG or MetaCyc, so a group may be only a fragment of its pathway.
The model names genes by KEGG entries, such as hdi:HDIA_0807. These are probably homologs, not this organism's own genes.

- L-Proline -> D-Proline in the cytosol. Proline Racemase (EC 5.1.1.4), encoded by hdi:HDIA_0807.
- L-Proline + A <-> 1-Pyrroline-5-carboxylate + AH2 in the cytosol. L-proline:(acceptor) oxidoreductase (EC 1.5.99.8), encoded by hpj:jhp_0048.
- NADP + L-Proline <-> NADPH + 2 H+ + 1-Pyrroline-5-carboxylate in the cytosol. 1-pyrroline-5-carboxylate reductase (EC 1.5.1.2), encoded by hpj:jhp_1085.
- NAD + L-Proline <-> NADH + 2 H+ + 1-Pyrroline-5-carboxylate in the cytosol. 1-pyrroline-5-carboxylate reductase (EC 1.5.1.2), encoded by hpj:jhp_1085.
- L-Glutamate5-semialdehyde + H2O + NAD <-> NADH + L-Glutamate + 2 H+ in the cytosol. L-Glutamate 5-semialdehyde:NAD+ oxidoreductase (EC 1.2.1.88, 1.5.1.12), encoded by hpj:jhp_0048.
- Acetyl-CoA + L-Glutamate -> N-Acetyl-L-glutamate + CoA + H+ in the cytosol. Amino-Acid N-Acetyltransferase (EC 2.3.1.1), encoded by hya:HY04AAS1_1095.
- 2-Oxoglutarate + (2S,4R)-2-amino-4-hydroxypentanedioate <-> (2R)-2-hydroxy-4-oxopentanedioate + L-Glutamate in the cytosol. L-erythro-4-Hydroxyglutamate:2-oxoglutarate aminotransferase (EC 2.6.1.1, 2.6.1.23), encoded by hpj:jhp_0615.
- 4-Hydroxy-L-glutamate + NADH + 2 H+ <-> L-4-Hydroxyglutamatesemialdehyde + H2O + NAD in the cytosol. L-erythro-4-Hydroxyglutamate:NAD+ oxidoreductase (EC 1.5.1.12, 1.5.99.8), encoded by hpj:jhp_0048.
- Creatinine + H2O + H+ <-> N-Methylhydantoin + NH3 in the cytosol. Creatinine iminohydrolase (EC 3.5.4.1, 3.5.4.21), encoded by loki:Lokiarch_40350.
- 2 H2O + ATP + N-Methylhydantoin -> N-Carbamoylsarcosine + ADP + Phosphate + 2 H+ in the cytosol. N-Methylimidazolidine-2,4-dione amidohydrolase (ATP-hydrolysing) (EC 3.5.2.14), encoded by hpj:jhp_0633 or bts:Btus_1120.
- trans-4-Hydroxy-L-proline + NAD <-> NADH + 2 H+ + 3-Hydroxy-L-1-pyrroline-5-carboxylate in the cytosol. HPROa (EC 1.5.1.2), encoded by hpj:jhp_1085.
- NADP + trans-4-Hydroxy-L-proline <-> NADPH + 2 H+ + 3-Hydroxy-L-1-pyrroline-5-carboxylate in the cytosol. L-hydroxyproline dehydrogenase (NADP) (EC 1.5.1.2), encoded by hpj:jhp_1085.
- 4-Guanidinobutanamide + H2O -> 4-Guanidinobutanoate + NH3 in the cytosol. 4-Guanidinobutanamide amidohydrolase (EC 3.5.1.4), encoded by vei:Veis_0353 or hpj:jhp_0279.
- L-Arginine + H+ <-> CO2 + Agmatine in the cytosol. ARGDC (EC 4.1.1.19), encoded by hpj:jhp_0962.
- Agmatine + H2O -> N-Carbamoylputrescine + NH3 in the cytosol. AGMATINE-DEIMINASE-RXN (EC 3.5.3.12), encoded by hpj:jhp_0042.
- N-Carbamoylputrescine + H2O + 2 H+ -> CO2 + NH3 + Putrescine in the cytosol. N-Carbamoylputrescine amidohydrolase (EC 3.5.1.53), encoded by hpj:jhp_0694.
- H2O + L-Arginine <-> Ornithine + Urea in the cytosol. ARGINASE-RXN (EC 3.5.3.1), encoded by hpj:jhp_1427.
- (2S)-2-amino-5-[(3-aminopropyl)amino]pentanoate + H+ -> CO2 + Spermidine in the cytosol. carboxyspermidine carboxy-lyase (spermidine-forming) (EC 4.1.1.-, 4.1.1.96), encoded by hpj:jhp_0018.
- (2S)-2-amino-4-[(3-aminopropyl)amino]butanoate + H+ -> Bis(3-aminopropyl)amine + CO2 in the cytosol. carboxynorspermidine carboxy-lyase (norspermidine-forming) (EC 4.1.1.-, 4.1.1.96), encoded by hpj:jhp_0018.

Subsystem: Arginine and proline metabolism